One subsystem of AGORA 1.03 Methanomassiliicoccus luminyensis B10, a genome-scale metabolic model of Methanomassiliicoccus luminyensis B10: 13 reactions and 12 genes.

- ATP + 5-Phospho-alpha-D-ribose 1-diphosphate → Diphosphate + 1-(5-Phosphoribosyl)-ATP in the cytosol. ATP phosphoribosyltransferase (EC 2.4.2.17), encoded by g.223963.CDS.389.
- Water + 1-(5-Phosphoribosyl)-ATP → proton + Diphosphate + 1-(5-Phosphoribosyl)-AMP in the cytosol. phosphoribosyl-ATP pyrophosphatase (EC 3.6.1.31), encoded by g.223963.CDS.584 and unknown gene.
- Water + 1-(5-Phosphoribosyl)-AMP → 1-(5-Phosphoribosyl)-5-[(5-phosphoribosylamino)methylideneamino]imidazole-4-carboxamide in the cytosol. phosphoribosyl-AMP cyclohydrolase (EC 3.5.4.19), encoded by unknown gene and g.223963.CDS.584.
- 1-(5-Phosphoribosyl)-5-[(5-phosphoribosylamino)methylideneamino]imidazole-4-carboxamide ⇌ 5-[(5-phospho-1-deoxyribulos-1-ylamino)methylideneamino]-1-(5-phosphoribosyl)imidazole-4-carboxamide in the cytosol. 1-(5-phosphoribosyl)-5-[(5-phosphoribosylamino)methylideneamino)imidazole-4-carboxamide isomerase (EC 5.3.1.16), encoded by g.223963.CDS.958.
- L-glutamine + 5-[(5-phospho-1-deoxyribulos-1-ylamino)methylideneamino]-1-(5-phosphoribosyl)imidazole-4-carboxamide → 5-Amino-1-(5-Phospho-D-ribosyl)imidazole-4-carboxamide + D-erythro-1-(Imidazol-4-yl)glycerol 3-phosphate + L-glutamate(1-) + proton in the cytosol. Imidazole-glycerol-3-phosphate synthase (EC 2.4.2.-, 4.1.3.-, 4.3.2.), encoded by g.223963.CDS.881 and g.223963.CDS.696.
- D-erythro-1-(Imidazol-4-yl)glycerol 3-phosphate → Water + 3-(Imidazol-4-yl)-2-oxopropyl phosphate in the cytosol. imidazoleglycerol-phosphate dehydratase (EC 4.2.1.19), encoded by g.223963.CDS.778 or g.223963.CDS.2270.
- 2-Oxoglutarate + L-Histidinol phosphate ⇌ L-glutamate(1-) + 3-(Imidazol-4-yl)-2-oxopropyl phosphate in the cytosol. Histidinol-phosphate aminotransferase (EC 2.6.1.9), encoded by unknown gene and g.223963.CDS.843.
- N-Formimidoyl-L-glutamate + Water + proton → Formamide + L-glutamate(1-) in the cytosol. formimidoylglutamase (EC 3.5.3.8), encoded by g.223963.CDS.588.
- Water + L-Histidinol + 2 Nicotinamide adenine dinucleotide → 3 proton + L-histidine + 2 Nicotinamide adenine dinucleotide - reduced in the cytosol. histidinol dehydrogenase (EC 1.1.1.23), encoded by g.223963.CDS.32.
- L-Histidinol + Nicotinamide adenine dinucleotide ⇌ proton + L-Histidinal + Nicotinamide adenine dinucleotide - reduced in the cytosol. L-histidinol:NAD+ oxidoreductase, encoded by g.223963.CDS.32 or g.223963.CDS.32.
- Water + L-Histidinal + Nicotinamide adenine dinucleotide → 2 proton + L-histidine + Nicotinamide adenine dinucleotide - reduced in the cytosol. L-histidinal:NAD+ oxidoreductase, encoded by g.223963.CDS.32 or g.223963.CDS.32.
- Water + imidazole-4-acetaldehyde + Nicotinamide adenine dinucleotide → 2 proton + imidazol-4-ylacetate + Nicotinamide adenine dinucleotide - reduced in the cytosol. Imidazole Acetaldeyde Dehydrogenase (EC 1.2.1.3), encoded by g.223963.CDS.2314.
- Water + Indole-3-acetamide → indole-3-acetate + Ammonium in the cytosol. iad[c] amidohydrolase, encoded by g.223963.CDS.1222.

Genes: g.223963.CDS.389, g.223963.CDS.588, g.223963.CDS.32, g.223963.CDS.843, g.223963.CDS.881, g.223963.CDS.696, g.223963.CDS.778, g.223963.CDS.2270, g.223963.CDS.2314, g.223963.CDS.1222, g.223963.CDS.584, g.223963.CDS.958

Subsystem: Histidine metabolism